A KEGG organism pathway
Organism: Wolbachia endosymbiont of Cruorifilaria tuberocauda (Prokaryotes > Bacteria > Alphaproteobacteria > Wolbachia)
Derived from the reference map by orthology, which does not show that the pathway is active here.

[Genes]
  htpG (GOY13_00175): molecular chaperone HtpG [K04079]
  GOY13_01110: tRNA-Ile [K14230]
  GOY13_01205: tRNA-Met [K14230]
  GOY13_02250: tRNA-Met [K14230]
  dnaK (GOY13_02230): molecular chaperone DnaK [K04043]
  groL (GOY13_01890): chaperonin GroEL [K04077; EC 5.6.1.7]

This pathway is Integrated stress response (ISR) signaling pathway - Wolbachia endosymbiont of Cruorifilaria tuberocauda.
KEGG pathway wet04156
Class: Cellular Processes > Cell growth and death
